Exchange and demand reactions in an organism or community that the file does not name
Subsystem of SRR9220310.asm1 (Gibbons-Lab/2021_microbiome_course_data), a genome-scale metabolic model of an organism or community that the file does not name. It holds 201 reactions.

Boundary reactions, cytosol, leaves the system: Siroheme.
Boundary reactions, extracellular space, both ways: 1,4-alpha-D-glucan; 2,5-diketo-D-gluconate; 2-Aminoethylphosphonate; 2-Dehydro-3-deoxy-D-gluconate; 2 Hydroxymethyl phenol; N 2 methyl 3 5 dinitrophenyl 4 methyl 3 5 dinitroaniline; 2 methylpropanoic acid; 2-Oxobutanoate; N N bis 3 5 dinitrotolyl amine; 4-aminobenzoyl-glutamate; 4-Amino-5-hydroxymethyl-2-methylpyrimidine; 4-Hydroxy-benzyl alcohol; Trans 4 Hydroxy L proline; 5'-deoxyribose; 5-Methylthio-D-ribose; L Arabinitol; L Arabinitol; Acetaldehyde; N-Acetyl-D-glucosamine; N-Acetyl-L-glutamate; N-Acetyl-D-mannosamine; R Acetoin; Adenine; Ala L asp L; Ala L glu L; Ala-L-Thr-L; D-Alanine; L-Alanine; Ala-Gln; Ala-His; Ala-Leu; L-alanylglycine; D-Allose; Allantoin; N-Acetyl-D-glucosamine(anhydrous)N-Acetylmuramic acid; L-Arabinose; Arbutin; L-Arginine; L-Asparagine; L-Aspartate; Biotin; Benzoate; Calcium; L-Carnosine; Cellobiose; Cys Gly; Choline; Choline sulfate; N,N'-diacetylchitobiose; Chloride; CO2; Co2+; Copper; L-Cysteine; Diacetylchitobiose; Decanoate (n-C10:0); Dextrin; Dihydroxyacetone; Diacetyl; Deoxyribose; Enterochelin; Formaldehyde; Fe2+; Iron (Fe3+); Ferrypyoverdine P putida KT2440 specific; Folate; D-Fructose; D-Galactose; Galactitol; D-Glucosamine; D-Glucose; L-Glutamine; L-Glutamate; Beta-1,3/1,4-glucan (Barley, n=4, Glc beta1->3,4 Glc); Beta-1,3/1,4-glucan (Barley, n=6, Glc beta1->3,4 Glc); Gly asn L; Gly asp L; Gly-Cys; Glycine; Gly-Gln; Gly glu L; Gly-Leu; Gly-Met; Gly-Phe; Gly pro L C7H12N2O3; Gly-Tyr; Glycine betaine; Glycerol 3-phosphate; Glycolate; Glycine-glycine-glutamine tripeptide; Reduced glutathione; Guanine; Hydrogen; Hydrogen peroxide; H2O; Hydrogen sulfide; H+; Bicarbonate; Hexanesulfonate; L-Histidine; Hydroquinone; Hexanoate (n-C6:0); Hypoxanthine; Isobutanol; L-Isoleucine; Indole; Myo-Inositol; Iron bound extracellular staphyloferrin A; Iron bound extracellular staphyloferrin B; Potassium; L-Lactate; Lactose; L-Leucine; Laminaribiose; L-Lysine; Lysine-glutamine-glycine tripeptide; Alpha Methyl D glucoside; L-Malate; Maltose; Maltoheptaose; D-Mannose; Beta Methylglucoside; Melibiose; Methanol; Met L ala L C8H16N2O3S; D-Methionine; L-Methionine; L methionine R oxide; L Methionine S oxide; Magnesium; Manganese; D-Mannitol; Molybdate; Methanesulfonate; Nitrous oxide; Nicotinate; Ammonium; Nitrate; Nitric oxide; O2; Octadecenoate (n-C18:1); Octanoate (n-C8:0); Ornithine; Phenylacetaldehyde; Phenylethyl alcohol; Phenethylamine; L-Phenylalanine; Protoheme; Phosphate; (R)-Pantothenate.
Boundary reactions, extracellular space, both ways: Propionate (n-C3:0); Propanoyl phosphate; Diphosphate; 1-Propanol; L-Proline; Proline-histidine-glutamine tripeptide; Putrescine; Pyoverdine P putida specific; D-Ribose; Riboflavin C17H20N4O6; Sulfur; Salmochelin-S4; Salmochelin-S4-Fe-III; Salicin; D-Sorbitol; D-Serine; L-Serine; Serine-glutamine-glycine tripeptide; Sulfite; Sulfate; Spermidine; Staphyloferrin A; Staphyloferrin B; Succinate; Sucrose; D-tartrate; Taurine; Tetrathionate; Tagatose; Thiamin; L-Threonine; Thymine; 2 4 6 Trinitrotoluene; Toluene; Trehalose; L-Tryptophan; Thiosulfate; L-Tyrosine; Undecaprenyl diphosphate; Undecaprenyl phosphate; UDP-D-glucuronate; Uracil; Urea; L-Valine; Xanthine; Xylotriose; D-Xylose; Xylan (4 backbone units, 1 glcur side chain); Xylobiose; Zinc.